One subsystem of Model Exported from COBRA Toolbox (emilpaulitz/PCM), a genome-scale metabolic model of an organism or community that the file does not name: 9 reactions and 2 genes.

- alpha-Ketoglutarate, 2-Oxoglutarate + CoA + NAD+ + 0.446751 prot_standard → NADH + Succinyl-CoA + CO2, carbon dioxide in the chloroplast. 2-oxoglutarate:NAD+ 2-oxidoreductase (CoA-succinylating); (EC 1.2.1.105), no gene assigned. Evidence and GPR from Uniprot or BRENDA
- Malate + NAD+ + 0.446751 prot_standard → NADH + Pyruvate + CO2, carbon dioxide in the chloroplast. (S)-malate:NAD+ oxidoreductase (decarboxylating) (EC 1.1.1.38, 1.1.1.39), no gene assigned. Imported from aragem model, gpr from Uniprot
- Malate + NAD+ + 0.00206462 prot_G00675 → NADH + Oxaloacetate + H+, proton in the chloroplast. (S)-malate:NAD+ oxidoreductase (EC 1.1.1.37), encoded by ATTaz_0_3G43220.
- NADH + Oxaloacetate + H+, proton + 0.00214443 prot_G00675 → Malate + NAD+ in the chloroplast. (S)-malate:NAD+ oxidoreductase (reversible) (EC 1.1.1.37), encoded by ATTaz_0_3G43220.
- Malate + 0.446751 prot_standard → H2O, water + Fumarate in the chloroplast. (S)-malate hydro-lyase (fumarate-forming) (EC 4.2.1.2), no gene assigned. Imported from aragem model, gpr from Uniprot
- H2O, water + [FA0705] CoA 2:0 [Acetyl coenzyme A] + Oxaloacetate + 0.446751 prot_standard → H+, proton + Citrate + CoA in the chloroplast. acetyl-CoA:oxaloacetate C-acetyltransferase (thioester-hydrolysing) (EC 2.3.3.1, 2.3.3.3, 2.3.3.5, 2.3.3.16), no gene assigned.
- Citrate + 4.71981 prot_G00457 → H2O, water + cis-Aconitate in the chloroplast. citrate hydro-lyase (cis-aconitate-forming) (EC 4.2.1.3), encoded by ATTaz_0_2G13570.
- H2O, water + Fumarate + 0.446751 prot_standard → Malate in the chloroplast. (S)-malate hydro-lyase (fumarate-forming) (reversible) (EC 4.2.1.2), no gene assigned. Imported from aragem model, gpr from Uniprot
- H2O, water + cis-Aconitate + 4.81058 prot_G00457 → Citrate in the chloroplast. citrate hydro-lyase (cis-aconitate-forming) (reversible) (EC 4.2.1.3), encoded by ATTaz_0_2G13570.

Subsystem: MetaCyc:TCA cycle variation V (plant)